Thiamine metabolism in Niallia circulans
Subsystem of Bacillus_SEED_model (itsamit/GCM), a genome-scale metabolic model of Niallia circulans. It holds 9 reactions and 11 genes.
The model file names no subsystems; reactions are grouped by the subsystem or pathway that their identifiers have in BiGG, VMH, KEGG or MetaCyc, so a group may be only a fragment of its pathway.

1. glycine oxidase (rxn07295_c0), EC 1.4.3.19
   Glycine → 3 H+ + Iminoglycine  (cytosol_0)
   Genes: fig|6666666.1052199.peg.3322

2. ATP thiamine diphosphotransferase (rxn00440_c0), EC 2.7.6.2
   ATP + Thiamin ⇌ AMP + TPP + H+  (cytosol_0)
   Genes: fig|6666666.1052199.peg.1373

3. ATP:thiamin-phosphate phosphotransferase (rxn00438_c0), EC 2.7.4.16
   ATP + H+ + Thiamine ⇌ ADP + TPP  (cytosol_0)
   Genes: fig|6666666.1052199.peg.2358

4. Thiamin hydrolase (rxn01537_c0), EC 3.5.99.2
   H2O + Thiamin → H+ + Toxopyrimidine + 4-Methyl-5--2-hydroxyethyl-thiazole  (cytosol_0)
   Genes: fig|6666666.1052199.peg.3575 or fig|6666666.1052199.peg.4310 or fig|6666666.1052199.peg.1870

5. ATP:4-amino-5-hydroxymethyl-2-methylpyrimidine 5-phosphotransferase (rxn02484_c0), EC 2.7.1.49
   ATP + Toxopyrimidine ⇌ ADP + H+ + 4-Amino-5-phosphomethyl-2-methylpyrimidine  (cytosol_0)
   Genes: fig|6666666.1052199.peg.577

6. ATP:4-amino-2-methyl-5-phosphomethylpyrimidine phosphotransferase (rxn03108_c0), EC 2.7.4.7
   ATP + H+ + 4-Amino-5-phosphomethyl-2-methylpyrimidine ⇌ ADP + 4-Amino-2-methyl-5-diphosphomethylpyrimidine  (cytosol_0)
   Genes: fig|6666666.1052199.peg.577

7. 2 methyl 4 amino 5 hydroxymethylpyrimidine diphosphate 4 methyl 5 2 phosphoethyl thiazole 2 methyl 4 aminopyridine 5 methenyltransferase (rxn02305_c0), EC 2.5.1.3
   4-Methyl-5--2-phosphoethyl-thiazole + 4-Amino-2-methyl-5-diphosphomethylpyrimidine ⇌ PPi + Thiamine  (cytosol_0)
   Genes: fig|6666666.1052199.peg.3323 or fig|6666666.1052199.peg.578

8. ATP:4-methyl-5-(2-hydroxyethyl)-thiazole 2-phosphotransferase (rxn03075_c0), EC 2.7.1.50
   ATP + 4-Methyl-5--2-hydroxyethyl-thiazole ⇌ ADP + H+ + 4-Methyl-5--2-phosphoethyl-thiazole  (cytosol_0)
   Genes: fig|6666666.1052199.peg.576

9. 1-Deoxy-D-xylulose-5-phosphate pyruvate-lyase (carboxylating) (rxn03909_c0), EC 2.2.1.7
   Pyruvate + H+ + Glyceraldehyde3-phosphate → CO2 + 1-deoxy-D-xylulose5-phosphate  (cytosol_0)
   Genes: fig|6666666.1052199.peg.51

Genes: fig|6666666.1052199.peg.3323, fig|6666666.1052199.peg.578, fig|6666666.1052199.peg.577, fig|6666666.1052199.peg.3322, fig|6666666.1052199.peg.1373, fig|6666666.1052199.peg.3575, fig|6666666.1052199.peg.4310, fig|6666666.1052199.peg.1870, fig|6666666.1052199.peg.51, fig|6666666.1052199.peg.576, fig|6666666.1052199.peg.2358